A KEGG organism pathway
Organism: Vibrio cholerae O1 IEC224 (Prokaryotes > Bacteria > other Gammaproteobacteria > Vibrio)
Genes are placed on KEGG's reference pathway by orthology. The organism may not use every step.

## Interactions and regulation (reference wiring, genes placed by orthology)
  Key: -> activation, -| inhibition, => induced expression, =| repressed expression, --- binding, -+- dissociation, ..> indirect effect, -/- lost interaction, ... state change.
  O3Y_10310 [flrA] => O3Y_10305 [flrB]; O3Y_10300 [flrC]; fliA
  O3Y_10305 [flrB] -> O3Y_10300 [flrC] (phosphorylation)
  O3Y_12110 [rpoN] -| O3Y_02525 [rpoS]
  O3Y_02525 [rpoS] =| O3Y_04735 [luxO]
  O3Y_11760 [barA] -> O3Y_05665 [uvrY] (phosphorylation)
  O3Y_02585 [csrA] -> O3Y_04735 [luxO] (indirect effect)
  O3Y_04870 [aphB] => O3Y_03840 [tcpP]; O3Y_03845 [tcpH]
  the complex of O3Y_03845 [tcpH] + O3Y_03840 [tcpP] => O3Y_03900 [tcpN]
  O3Y_03900 [tcpN] => O3Y_03850 [tcpA] group (O3Y_03850 [tcpA], O3Y_03855 [tcpB], O3Y_03865 [tcpC], O3Y_03875 [tcpD], O3Y_03890 [tcpE], O3Y_03895 [tcpF], O3Y_03835 [tcpI], O3Y_03860 [tcpQ], O3Y_03870 [tcpR], O3Y_03880 [tcpS], O3Y_03885 [tcpT]); O3Y_03930 [acfA]; O3Y_03910 [acfB]; O3Y_03915 [acfC]; O3Y_03935 [acfD]; O3Y_06775 [ctxA]; O3Y_06770 [ctxB]
  O3Y_03900 [tcpN] =| O3Y_01890 [mshA]; O3Y_01885 [mshB]; O3Y_01895 [mshC]; O3Y_01900 [mshD]
  the complex of O3Y_04570 [toxR] + O3Y_04565 [toxS] => O3Y_03900 [tcpN]; O3Y_02950 [ompU]
  the complex of O3Y_04570 [toxR] + O3Y_04565 [toxS] =| O3Y_08985 [ompT]
  the complex of O3Y_16978 [luxP] + O3Y_16973 [luxQ] -> O3Y_04740 [luxU] (phosphorylation)
  O3Y_04740 [luxU] -> O3Y_04735 [luxO] (phosphorylation)
  O3Y_02625 [luxS] is linked to O3Y_16973 [luxQ] via AI-2
  O3Y_04480 [crr]/O3Y_09725 [ptsG] -> cyaA
  cyaA is linked to O3Y_12515 [crp] via 3',5'-Cyclic AMP
  O3Y_12515 [crp] -> O3Y_15993 [cqsA] (indirect effect)
  O3Y_12515 [crp] -| fis; O3Y_03110 [vpsR] (indirect effect)
  O3Y_12515 [crp] =| O3Y_03840 [tcpP]; O3Y_03845 [tcpH]
  O3Y_03110 [vpsR] => O3Y_12675 [aphA]; wecC group (wecC, cysE, O3Y_04255 [vpsU], O3Y_04260 [wecB], O3Y_04270 [cysE], O3Y_04290 [cysE], O3Y_04275 [vpsD], O3Y_04280 [vpsE], O3Y_04285 [vpsF], O3Y_04300 [vpsI], O3Y_04305 [vpsJ], O3Y_04310 [vpsK], O3Y_04340 [wcaJ], O3Y_04345 [vpsM], O3Y_04350 [vpsN], O3Y_04355 [exoP], O3Y_04360 [vpsP], O3Y_04365 [vpsQ]); O3Y_13085 [gspC] group (O3Y_13085 [gspC], O3Y_13080 [gspD], O3Y_13075 [gspE], O3Y_13070 [gspF], O3Y_13065 [gspG], O3Y_13060 [gspH], O3Y_13055 [gspI], O3Y_13050 [gspJ], O3Y_13045 [gspK], O3Y_13040 [gspL], O3Y_13035 [gspM], O3Y_13030 [gspN]); O3Y_17953 [vpsT]; O3Y_04325 [rbmC]; O3Y_04315 [rbmA]; O3Y_09150 [bap1]
  O3Y_12675 [aphA] => O3Y_03840 [tcpP]; O3Y_03845 [tcpH]; O3Y_17953 [vpsT]
  O3Y_17953 [vpsT] => wecC group; O3Y_04315 [rbmA]
  O3Y_15993 [cqsA] is linked to O3Y_15988 [cqsS] via CAI-1
  O3Y_15988 [cqsS] -> O3Y_04740 [luxU] (phosphorylation)
  3',5'-Cyclic diGMP -> O3Y_17953 [vpsT]; O3Y_01870 [mshE]
  O3Y_01870 [mshE] -> O3Y_01890 [mshA]; O3Y_01885 [mshB]; O3Y_01895 [mshC]; O3Y_01900 [mshD]

## Genes
  O3Y_02625: S-ribosylhomocysteinase [K07173; EC 4.4.1.21]
  O3Y_16973: sensor histidine kinase LuxQ [K10909; EC 2.7.13.3, 3.1.3.-]
  O3Y_16978: LuxP protein [K10910]
  O3Y_15993: hypothetical protein [K10915; EC 2.3.-.-]
  O3Y_15988: sensor histidine kinase CqsS [K10916; EC 2.7.13.3, 3.1.3.-]
  O3Y_04740: phosphorelay protein [K10911]
  O3Y_04735: two-component system, repressor protein LuxO [K10912]
  hfq (O3Y_01605): RNA-binding protein Hfq [K03666]
  O3Y_12675: transcriptional regulator [K10917]
  O3Y_04870: LysR family transcriptional regulator, transcriptional activator AphB [K10918]
  O3Y_17953: transcriptional regulator, LuxR family protein [K20918]
  O3Y_03110: sigma-54 dependent transcriptional regulator [K20919]
  O3Y_04255: phosphotyrosine protein phosphatase [K20945; EC 3.1.3.48]
  O3Y_04260: UDP-N-acetylglucosamine 2-epimerase [K01791; EC 5.1.3.14]
  wecC (O3Y_04265): UDP-N-acetyl-D-mannosamine dehydrogenase [K02472; EC 1.1.1.336]
  O3Y_04270: serine acetyltransferase-related protein [K00640; EC 2.3.1.30]
  O3Y_04290: serine O-acetyltransferase [K00640; EC 2.3.1.30]
  cysE (O3Y_12680): serine acetyltransferase [K00640; EC 2.3.1.30]
  O3Y_04275: hypothetical protein [K20921]
  O3Y_04280: hypothetical protein [K20946]
  O3Y_04285: hypothetical protein [K20947]
  O3Y_04300: hypothetical protein [K20922]
  O3Y_04305: hypothetical protein [K20948]
  O3Y_04310: N-acetylmannosaminyltransferase [K25886]
  O3Y_04340: putative capsular polysaccharide biosynthesis glycosyltransferase [K03606; EC 2.7.8.31]
  O3Y_04345: hypothetical protein [K20920]
  O3Y_04350: polysaccharide export outer membrane protein [K20988]
  O3Y_04355: capsular polysaccharide synthesis enzyme CpsD exopolysaccharide synthesis [K16554; EC 2.7.10.3]
  O3Y_04360: hypothetical protein [K20949]
  O3Y_04365: hypothetical protein [K20950]
  O3Y_13085: general secretion pathway protein C [K02452]
  O3Y_13080: general secretion pathway protein D [K02453]
  O3Y_13075: general secretion pathway protein E [K02454; EC 7.4.2.8]
  O3Y_13070: general secretion pathway protein F [K02455]
  O3Y_13065: general secretion pathway protein G [K02456]
  O3Y_13060: general secretion pathway protein H [K02457]
  O3Y_13055: general secretion pathway protein I [K02458]
  O3Y_13050: general secretion pathway protein J [K02459]
  O3Y_13045: general secretion pathway protein K [K02460]
  O3Y_13040: general secretion pathway protein L [K02461]
  O3Y_13035: cholera toxin secretion protein EpsM [K02462]
  O3Y_13030: general secretion pathway protein N [K02463]
  O3Y_09150: hemolysin-related protein [K20951]
  O3Y_04325: hemolysin-related protein [K20952]
  O3Y_04315: hypothetical protein [K20953]
  O3Y_03840: toxin co-regulated pilus biosynthesis protein P [K10920]
  O3Y_03845: toxin co-regulated pilus biosynthesis protein H [K10919]
  O3Y_04570: cholera toxin transcriptional activator [K10921]
  O3Y_04565: transmembrane regulatory protein ToxS [K10922]
  O3Y_03900: TCP pilus virulence regulatory protein [K10923]
  O3Y_08985: OmpT protein [K10940]
  O3Y_02950: outer membrane protein OmpU [K08720]
  O3Y_03850: toxin co-regulated pilin A [K10930]
  O3Y_03855: toxin co-regulated pilus biosynthesis protein B [K10931]
  O3Y_03865: toxin co-regulated pilus biosynthesis outer membrane protein C [K10932]
  O3Y_03875: toxin co-regulated pilus biosynthesis protein D [K10933]
  O3Y_03890: toxin co-regulated pilus biosynthesis protein E [K10934]
  O3Y_03895: toxin co-regulated pilus biosynthesis protein F [K10935]
  O3Y_03835: toxin co-regulated pilus biosynthesis protein I [K10961]
  O3Y_03860: toxin co-regulated pilus biosynthesis protein Q [K10962]
  O3Y_03870: toxin co-regulated pilus biosynthesis protein R [K10963]
  O3Y_03880: toxin co-regulated pilus biosynthesis protein S [K10964]
  O3Y_03885: toxin co-regulated pilus biosynthesis protein T [K10965]
  O3Y_03930: accessory colonization factor AcfA [K10936]
  O3Y_03910: accessory colonization factor AcfB [K10937]
  O3Y_03915: accessory colonization factor AcfC [K10938]
  O3Y_03935: accessory colonization factor AcfD [K10939]
  O3Y_06775: cholera enterotoxin, A subunit [K10928; EC 2.4.2.36]
  O3Y_06770: cholera enterotoxin subunit B [K10929]
  O3Y_17553: hemagglutinin/protease [K08604; EC 3.4.24.25]
  O3Y_11760: hybrid sensory histidine kinase BarA [K07678; EC 2.7.13.3]
  O3Y_05665: response regulator [K07689]
  O3Y_02585: carbon storage regulator [K03563]
  O3Y_04480: PTS system glucose-specific transporter subunit [K02777; EC 2.7.1.-]
  O3Y_09725: PTS system glucose-specific transporter subunits IIBC [K02779; EC 2.7.1.199]
  cyaA (O3Y_00545): adenylate cyclase [K05851; EC 4.6.1.1]
  O3Y_12515: DNA-binding transcriptional dual regulator Crp [K10914]
  fis (O3Y_01355): global DNA-binding transcriptional dual regulator Fis [K03557]
  O3Y_07725: GGDEF family protein [K20954; EC 2.7.7.65]
  O3Y_05140: GGDEF family protein [K20955; EC 2.7.7.65]
  O3Y_13823: transcriptional regulator CdgA [K20956; EC 2.7.7.65]
  O3Y_04960: hypothetical protein [K20957; EC 2.7.7.65]
  O3Y_10990: GGDEF family protein [K20958; EC 2.7.7.65]
  O3Y_06400: GGDEF family protein [K20959; EC 2.7.7.65]
  O3Y_17893: sensory box/GGDEF family protein [K20960; EC 2.7.7.65]
  O3Y_11765: GGDEF family protein [K20961; EC 2.7.7.65]
  O3Y_17198: GGDEF family protein [K20962; EC 3.1.4.52]
  O3Y_07720: hypothetical protein [K20963; EC 3.1.4.52]
  O3Y_08025: response regulator VieA [K13246; EC 3.1.4.52]
  O3Y_00615: signal transduction protein [K07181; EC 3.1.4.52]
  O3Y_00585: sensory box/GGDEF family protein [K20964; EC 3.1.4.52]
  O3Y_03050: C-di-GMP phosphodiesterase A-related protein [K20965; EC 3.1.4.52]
  O3Y_03285: C-di-GMP phosphodiesterase A-related protein [K20966; EC 3.1.4.52]
  O3Y_01870: MSHA biogenesis protein MshE [K12276]
  O3Y_01890: MSHA pilin protein MshA [K10924]
  O3Y_01885: MSHA pilin protein MshB [K10925]
  O3Y_01895: MSHA pilin protein MshC [K10926]
  O3Y_01900: MSHA pilin protein MshD [K10927]
  O3Y_10310: flagellar regulatory protein A [K10941]
  O3Y_12110: RNA polymerase factor sigma-54 [K03092]
  O3Y_02525: RNA polymerase sigma factor RpoS [K03087]
  O3Y_10305: flagellar regulatory protein B [K10942; EC 2.7.13.3]
  O3Y_10300: flagellar regulatory protein C [K10943]
  fliA (O3Y_09985): flagellar biosynthesis sigma factor [K02405]

Name of this pathway: Biofilm formation - Vibrio cholerae - Vibrio cholerae O1 IEC224
KEGG pathway vci05111
Class: Cellular Processes > Cellular community - prokaryotes

## Modules complete in this genome
  Vibrio cholerae pathogenicity signature, toxin coregulated pilus (M00852)
